Tetrahydrobiopterin metabolism in Salmonella enterica subsp houtenae str ATCC BAA 1581
Subsystem of AGORA2 Salmonella enterica subsp houtenae str ATCC BAA 1581, a genome-scale metabolic model of Salmonella enterica subsp houtenae str ATCC BAA 1581, version 2.01. It holds 4 reactions and 3 genes.

reaction | equation | compartment | EC | gene rule | PMID
GTPCI: GTP Cyclohydrolase I | GTP + Water => 7,8-dihydroneopterin 3-triphosphate(4-) + Formate + proton | cytosol | 3.5.4.16 | 523831.5.2235_1.peg | -
THBPT4ACAMDASE: Tetrahydrobiopterin-4A-Carbinolamine Dehydratase | 4a-hydroxytetrahydrobiopterin => 6,7-dihydrobiopterin + Water | cytosol | - | SEHO0A_RS27150 | -
DHPR: 6, 7-Dihydropteridine Reductase | 6,7-dihydrobiopterin + proton + Nicotinamide adenine dinucleotide - reduced => Nicotinamide adenine dinucleotide + 5,6,7,8-tetrahydrobiopterin | cytosol | 1.5.1.34 | SEHO0A_RS09395 | -
r0398: NADPH:6, 7-Dihydropteridine Oxidoreductase Ec:1.5.1.34 | 6,7-dihydrobiopterin + proton + Nicotinamide adenine dinucleotide phosphate - reduced => Nicotinamide adenine dinucleotide phosphate + 5,6,7,8-tetrahydrobiopterin | cytosol | - | SEHO0A_RS09395 | -